AGORA2 Bacteroides dorei CL02T12C06: Fructose and mannose metabolism
Organism: Bacteroides dorei CL02T12C06
22 reactions and 48 genes.

1. ATP:erythritol 4-phosphotransferase (ETLPT)
   ATP + Erythritol <-> ADP + D-Erythritol 4-phosphate  (cytosol)
   Genes: WP_007843569.1

2. Fructose-2, 6-Bisphosphate 2-Phosphatase (FBP26), EC 3.1.3.46
   beta-D-fructofuranose 2,6-bisphosphate(4-) + Water -> D-Fructose 6-phosphate + hydrogenphosphate  (cytosol)
   Genes: HMPREF1064_RS14425 or HMPREF1064_RS14430 or GKD17_RS16925 or HMPREF1064_RS22445

3. ADP:D-fructose-6-phosphate 1-phosphotransferase (ADP1P)
   ADP + D-Fructose 6-phosphate <-> AMP + D-Fructose 1,6-bisphosphate + proton  (cytosol)
   Genes: WP_007847821.1 or GKD17_RS07255 or HMPREF1064_RS15570 or HMPREF1064_RS17290

4. Mannose-6-Phosphate Isomerase (MAN6PI), EC 5.3.1.8
   D-Mannose 6-phosphate <-> D-Fructose 6-phosphate  (cytosol)
   Genes: GKD17_RS02225 or HMPREF1064_RS02545

5. L-fucose isomerase (FCI), EC 5.3.1.25
   L-fucose <-> L-fuculose  (cytosol)
   Genes: fucI or HMPREF1064_RS18680

6. Hexokinase (D-Mannose:ATP) (HEX4), EC 2.7.1.1, 2.7.1.7
   ATP + D-Mannose -> ADP + proton + D-Mannose 6-phosphate  (cytosol)

7. Phosphomannomutase (PMANM), EC 5.4.2.8
   D-Mannose 1-phosphate <-> D-Mannose 6-phosphate  (cytosol)
   Genes: HMPREF1064_RS13840

8. mannose-1-phosphate guanylyltransferase (MAN1PT), EC 2.7.7.13
   GTP + proton + D-Mannose 1-phosphate -> GDP-alpha-D-mannose(2-) + Diphosphate  (cytosol)
   Genes: (GKD17_RS01310 or WP_007845113.1 or GKD17_RS14905 or HMPREF1064_RS19040) or (HMPREF1064_RS19040 or WP_007845113.1 or GKD17_RS14905 or GKD17_RS01310)

9. GDP-D-Mannose Dehydratase (GMAND), EC 4.2.1.47
   GDP-alpha-D-mannose(2-) -> GDP-4-dehydro-6-deoxy-alpha-D-mannose(2-) + Water  (cytosol)
   Genes: gmd or HMPREF1064_RS12515 or gmd or HMPREF1064_RS21905

10. GDP-L-Fucose Synthase (GFUCS), EC 1.1.1.271
   GDP-4-dehydro-6-deoxy-alpha-D-mannose(2-) + proton + Nicotinamide adenine dinucleotide phosphate - reduced -> GDP-L-fucose(2-) + Nicotinamide adenine dinucleotide phosphate  (cytosol)
   Genes: HMPREF1064_RS12510 or HMPREF1064_RS21900

11. Mannose-1-Phosphate Guanylyltransferase (GDP) (MAN1PT2), EC 2.7.7.22
   GDP + proton + D-Mannose 1-phosphate -> GDP-alpha-D-mannose(2-) + hydrogenphosphate  (cytosol)
   Genes: (HMPREF1064_RS21895 or HMPREF1064_RS12520) or (HMPREF1064_RS21895 or HMPREF1064_RS12520)

12. Alpha-galactosidase (EC 3.2.1.22) (MANA4)
   Water + mannotriose (beta-1,4) <-> D-Galactose + Melibiose  (cytosol)
   Genes: HMPREF1064_RS14300 or HMPREF1064_RS15125 or HMPREF1064_RS15160 or WP_007841102.1 or WP_007848348.1 or WP_007848345.1

13. L-rhamnose isomerase (RMI), EC 5.3.1.14
   L-Rhamnose <-> L-Rhamnulose  (cytosol)
   Genes: (WP_005841030.1 or HMPREF1064_RS04945) or (HMPREF1064_RS04945 or WP_005841030.1)

14. rhamnulokinase (RMK), EC 2.7.1.5
   ATP + L-Rhamnulose -> ADP + proton + L-Rhamnulose 1-phosphate  (cytosol)
   Genes: HMPREF1064_RS04950 or WP_007848780.1

15. Rhamnulose-1-phosphate aldolase (RMPA), EC 4.1.2.19
   L-Rhamnulose 1-phosphate <-> Dihydroxyacetone phosphate + (S)-lactaldehyde  (cytosol)
   Genes: WP_008654569.1 or HMPREF1064_RS04935

16. D-Fructose 1-Phosphate D-Glyceraldehyde-3-Phosphate-Lyase (FBA2), EC 4.1.2.13
   D-Fructose 1-phosphate <-> Dihydroxyacetone phosphate + D-Glyceraldehyde  (cytosol)
   Genes: HMPREF1064_RS00735

17. Triokinase (TRIOK), EC 2.7.1.28
   ATP + D-Glyceraldehyde -> ADP + Glyceraldehyde 3-phosphate + proton  (cytosol)
   Genes: HMPREF1064_RS00195

18. D-Sorbitol Dehydrogenase (D-Fructose Producing) (SBTD_D2), EC 1.1.1.14, 1.1.1.15
   Nicotinamide adenine dinucleotide + D-glucitol -> D-Fructose + proton + Nicotinamide adenine dinucleotide - reduced  (cytosol)
   Genes: WP_007845918.1 or HMPREF1064_RS14850

19. Hexokinase (D-Fructose:ATP) (HEX7), EC 2.7.1.1, 2.7.1.4
   ATP + D-Fructose -> ADP + D-Fructose 6-phosphate + proton  (cytosol)

20. Ketohexokinase (KHK), EC 2.7.1.3
   ATP + D-Fructose -> ADP + D-Fructose 1-phosphate + proton  (cytosol)
   Genes: WP_007844286.1

21. xylose isomerase (XYLI2), EC 5.3.1.5
   D-glucose <-> D-Fructose  (cytosol)
   Genes: (HMPREF1064_RS12550 or xylA) or (GKD17_RS15655 or HMPREF1064_RS13275)

22. salicylaldehyde:NAD+ oxidoreductase (SCALDOR)
   Water + Nicotinamide adenine dinucleotide + Salicylaldehyde <-> 2 proton + Nicotinamide adenine dinucleotide - reduced + Salicylic acid, o-Hydroxybenzoic acid  (cytosol)
   Genes: WP_007845942.1 or HMPREF1064_RS14770

Genes: WP_007847821.1, GKD17_RS07255, HMPREF1064_RS15570, HMPREF1064_RS17290, WP_007843569.1, HMPREF1064_RS00735, HMPREF1064_RS14425, HMPREF1064_RS14430, GKD17_RS16925, HMPREF1064_RS22445, fucI, HMPREF1064_RS18680, HMPREF1064_RS12510, HMPREF1064_RS21900, gmd, HMPREF1064_RS12515, HMPREF1064_RS21905, WP_007844286.1, GKD17_RS01310, WP_007845113.1, GKD17_RS14905, HMPREF1064_RS19040, HMPREF1064_RS21895, HMPREF1064_RS12520, GKD17_RS02225, HMPREF1064_RS02545, HMPREF1064_RS14300, HMPREF1064_RS15125, HMPREF1064_RS15160, WP_007841102.1, WP_007848348.1, WP_007848345.1, HMPREF1064_RS13840, WP_005841030.1, HMPREF1064_RS04945, HMPREF1064_RS04950, WP_007848780.1, WP_008654569.1, HMPREF1064_RS04935, WP_007845918.1, HMPREF1064_RS14850, WP_007845942.1, HMPREF1064_RS14770, HMPREF1064_RS00195, HMPREF1064_RS12550, xylA, GKD17_RS15655, HMPREF1064_RS13275